A KEGG organism pathway
Organism: Pseudomonas simiae PICF7 (Prokaryotes > Bacteria > other Gammaproteobacteria > Pseudomonas)
Genes are placed on KEGG's reference pathway by orthology. The organism may not use every step.
Only part of this genome's gene assignments is listed here.

## Reactions
- Trinitrotoluene => 4-Hydroxylamino-2,6-dinitrotoluene. Trinitrotoluene + 2 NADPH + 2 H+ <=> 4-Hydroxylamino-2,6-dinitrotoluene + 2 NADP+ + H2O (R08014, EC 1.-.-.-). Catalysed by N-ethylmaleimide reductase: PFLUOLIPICF726205.
- Trinitrotoluene => 4-Hydroxylamino-2,6-dinitrotoluene. Trinitrotoluene + 2 NADH + 2 H+ <=> 4-Hydroxylamino-2,6-dinitrotoluene + 2 NAD+ + H2O (R08017, EC 1.-.-.-). Catalysed by N-ethylmaleimide reductase: PFLUOLIPICF726205.
- Trinitrotoluene => 2-Hydroxylamino-4,6-dinitrotoluene. Trinitrotoluene + 2 NADH + 2 H+ <=> 2-Hydroxylamino-4,6-dinitrotoluene + 2 NAD+ + H2O (R08042, EC 1.-.-.-). Catalysed by N-ethylmaleimide reductase: PFLUOLIPICF726205.

The pathway described above: Nitrotoluene degradation - Pseudomonas simiae PICF7
KEGG pathway pff00633
Class: Metabolism > Xenobiotics biodegradation and metabolism
